# Metabolic pathways - Anaeromyxobacter dehalogenans 2CP-1 (part 5 of 7)
KEGG pathway acp01100
Organism: Anaeromyxobacter dehalogenans 2CP-1 (Prokaryotes > Bacteria > Myxococcota > Anaeromyxobacter)
Projected from a reference pathway through KEGG orthologs, so not all of it need apply to this organism.

## Further reactions
  3-Oxo-OPC6-CoA <=> OPC4-CoA. OPC4-CoA + Acetyl-CoA <=> CoA + 3-Oxo-OPC6-CoA (R07895, EC 2.3.1.16). Catalysed by acetyl-CoA acyltransferase: A2cp1_0389, A2cp1_0436.
  3-Oxo-OPC4-CoA <=> (+)-7-Isojasmonic acid CoA. (+)-7-Isojasmonic acid CoA + Acetyl-CoA <=> CoA + 3-Oxo-OPC4-CoA (R07899, EC 2.3.1.16). Catalysed by acetyl-CoA acyltransferase: A2cp1_0389, A2cp1_0436.
  2-Oxoglutarate + Acetyl-CoA <=> (R)-2-Hydroxybutane-1,2,4-tricarboxylate. Acetyl-CoA + H2O + 2-Oxoglutarate <=> (R)-2-Hydroxybutane-1,2,4-tricarboxylate + CoA (R00271, EC 2.3.3.14). Catalysed by homocitrate synthase: A2cp1_2511.
  (R)-3-Hydroxybutanoyl-CoA <=> Crotonoyl-CoA. (R)-3-Hydroxybutanoyl-CoA <=> Crotonoyl-CoA + H2O (R03027, EC 4.2.1.55). Catalysed by 3-hydroxybutyryl-CoA dehydratase: A2cp1_2872.
  (2S)-Ethylmalonyl-CoA <=> (2R)-Ethylmalonyl-CoA (R09979, EC 5.1.99.1). Catalysed by methylmalonyl-CoA/ethylmalonyl-CoA epimerase: A2cp1_4223.
  2-Oxoglutarate <=> L-Glutamate. L-Glutamate + NADP+ + H2O <=> 2-Oxoglutarate + Ammonia + NADPH + H+ (R00248, EC 1.4.1.13, 1.4.1.3, 1.4.1.4). Catalysed by glutamate dehydrogenase (NAD(P)+): A2cp1_2166; glutamate dehydrogenase (NADP+): A2cp1_3219; glutamate synthase (NADPH) large chain: A2cp1_0869; glutamate synthase (NADPH) small chain: A2cp1_0870.
  D-Erythrose 4-phosphate + Glycerone phosphate <=> Sedoheptulose 1,7-bisphosphate. Sedoheptulose 1,7-bisphosphate <=> Glycerone phosphate + D-Erythrose 4-phosphate (R01829, EC 4.1.2.13). Catalysed by fructose-bisphosphate aldolase, class I: A2cp1_1441.
  5'-Methylthioadenosine <=> S-Methyl-5-thio-D-ribose 1-phosphate. 5'-Methylthioadenosine + Orthophosphate <=> Adenine + S-Methyl-5-thio-D-ribose 1-phosphate (R01402, EC 2.4.2.28). Catalysed by 5'-methylthioadenosine phosphorylase: A2cp1_2786; purine-nucleoside/S-methyl-5'-thioadenosine phosphorylase / adenosine deaminase: A2cp1_2889.
  S-Methyl-5-thio-D-ribose 1-phosphate <=> S-Methyl-5-thio-D-ribulose 1-phosphate (R04420, EC 5.3.1.23). Catalysed by methylthioribose-1-phosphate isomerase: A2cp1_4339.
  2-Hydroxy-3-keto-5-methylthiopentenyl-1-phosphate <=> 1,2-Dihydroxy-5-(methylthio)pent-1-en-3-one. 2-Hydroxy-3-keto-5-methylthiopentenyl-1-phosphate + H2O <=> 1,2-Dihydroxy-5-(methylthio)pent-1-en-3-one + Orthophosphate (R07394, EC 3.1.3.87). Catalysed by 2-hydroxy-3-keto-5-methylthiopentenyl-1-phosphate phosphatase: A2cp1_0690.
  trans-Anhydromevalonate 5-phosphate <=> Isopentenyl phosphate. trans-Anhydromevalonate 5-phosphate <=> Isopentenyl phosphate + CO2 (R12895, EC 4.1.1.126). Catalysed by flavin prenyltransferase: A2cp1_0402.
  5-Oxopentanoate <=> Glutarate. 5-Oxopentanoate + NAD+ + H2O <=> Glutarate + NADH + H+ (R02401, EC 1.2.1.20). Catalysed by succinate-semialdehyde dehydrogenase / glutarate-semialdehyde dehydrogenase: A2cp1_3223.
  2-Phosphoglycolate <=> Glycolate. 2-Phosphoglycolate + H2O <=> Glycolate + Orthophosphate (R01334, EC 3.1.3.18). Catalysed by phosphoglycolate phosphatase: A2cp1_1245.
  Glycolate + Oxygen <=> Glyoxylate + Hydrogen peroxide (R00475, EC 1.1.3.15). Catalysed by glycolate dehydrogenase FAD-linked subunit: A2cp1_2000, A2cp1_3047; glycolate dehydrogenase FAD-binding subunit: A2cp1_3046; glycolate dehydrogenase iron-sulfur subunit: A2cp1_3045.
  Glyoxylate + L-Glutamate <=> 2-Oxoglutarate + Glycine. Glycine + 2-Oxoglutarate <=> Glyoxylate + L-Glutamate (R00372, EC 2.6.1.44). Catalysed by alanine-glyoxylate transaminase / serine-glyoxylate transaminase / serine-pyruvate transaminase: A2cp1_3194.
  Glyoxylate <=> Glycine. L-Alanine + Glyoxylate <=> Pyruvate + Glycine (R00369, EC 2.6.1.44). Catalysed by alanine-glyoxylate transaminase / serine-glyoxylate transaminase / serine-pyruvate transaminase: A2cp1_3194.
  Uridine <=> alpha-D-Ribose 1-phosphate. Uridine + Orthophosphate <=> Uracil + alpha-D-Ribose 1-phosphate (R01876, EC 2.4.2.2). Catalysed by purine/pyrimidine-nucleoside phosphorylase: A2cp1_3590.
  D-Ribulose 1-phosphate <=> Glycerone phosphate. D-Ribulose 1-phosphate <=> Glycerone phosphate + Glycolaldehyde (R12696, EC 4.1.2.17). Catalysed by L-fuculose-phosphate aldolase: A2cp1_4213.
  1,4-Dihydroxy-2-naphthoate + all-trans-Polyprenyl diphosphate <=> Demethylmenaquinol. all-trans-Polyprenyl diphosphate + 1,4-Dihydroxy-2-naphthoate <=> Demethylmenaquinol + Diphosphate + CO2 (R10757, EC 2.5.1.74). Catalysed by 1,4-dihydroxy-2-naphthoate polyprenyltransferase: A2cp1_0370.
  Demethylmenaquinol <=> Menaquinol. Demethylmenaquinol + S-Adenosyl-L-methionine <=> Menaquinol + S-Adenosyl-L-homocysteine (R09736, EC 2.1.1.163). Catalysed by demethylmenaquinone methyltransferase / 2-methoxy-6-polyprenyl-1,4-benzoquinol methylase: A2cp1_0403.
  4-Hydroxybenzoate + all-trans-Polyprenyl diphosphate <=> 4-Hydroxy-3-polyprenylbenzoate. all-trans-Polyprenyl diphosphate + 4-Hydroxybenzoate <=> 4-Hydroxy-3-polyprenylbenzoate + Diphosphate (R05000, EC 2.5.1.39). Catalysed by 4-hydroxybenzoate polyprenyltransferase: A2cp1_0398.
  4-Hydroxy-3-polyprenylbenzoate <=> 2-Polyprenylphenol. 2-Polyprenylphenol + CO2 <=> 4-Hydroxy-3-polyprenylbenzoate (R04985, EC 4.1.1.98). Catalysed by 4-hydroxy-3-polyprenylbenzoate decarboxylase: A2cp1_0404; flavin prenyltransferase: A2cp1_0402.
  2-Methoxy-6-all-trans-polyprenyl-1,4-benzoquinol <=> 5-Methoxy-2-methyl-3-(all-trans-polyprenyl)benzene-1,4-diol. S-Adenosyl-L-methionine + 2-Methoxy-6-all-trans-polyprenyl-1,4-benzoquinol <=> S-Adenosyl-L-homocysteine + 5-Methoxy-2-methyl-3-(all-trans-polyprenyl)benzene-1,4-diol (R09737, EC 2.1.1.201). Catalysed by demethylmenaquinone methyltransferase / 2-methoxy-6-polyprenyl-1,4-benzoquinol methylase: A2cp1_0403.
  Cob(II)yrinate a,c diamide <=> Adenosyl cobyrinate a,c diamide. 2 ATP + 2 Cob(II)yrinate a,c diamide + [Reduced NADPH---hemoprotein reductase] <=> 2 Triphosphate + 2 Adenosyl cobyrinate a,c diamide + [Oxidized NADPH---hemoprotein reductase] (R12184, EC 2.5.1.17). Catalysed by cob(I)alamin adenosyltransferase: A2cp1_3628.
  trans-Cinnamate <=> cis-3-(3-Carboxyethenyl)-3,5-cyclohexadiene-1,2-diol. trans-Cinnamate + Oxygen + NADH + H+ <=> cis-3-(3-Carboxyethenyl)-3,5-cyclohexadiene-1,2-diol + NAD+ (R06783, EC 1.14.12.19). Catalysed by 3-phenylpropionate/trans-cinnamate dioxygenase ferredoxin reductase component: A2cp1_0999.
  Phenylacetic acid <=> Phenylacetyl-CoA. ATP + Phenylacetic acid + CoA <=> AMP + Diphosphate + Phenylacetyl-CoA (R02539, EC 6.2.1.30). Catalysed by phenylacetate-CoA ligase: A2cp1_0052, A2cp1_0054.
  5-Carboxy-2-pentenoyl-CoA <=> (3S)-3-Hydroxyadipyl-CoA. 5-Carboxy-2-pentenoyl-CoA + H2O <=> (3S)-3-Hydroxyadipyl-CoA (R06942, EC 4.2.1.17). Catalysed by 3-hydroxyacyl-CoA dehydrogenase / enoyl-CoA hydratase / 3-hydroxybutyryl-CoA epimerase: A2cp1_0437.
  (3S)-3-Hydroxyadipyl-CoA <=> 3-Oxoadipyl-CoA. (3S)-3-Hydroxyadipyl-CoA + NAD+ <=> 3-Oxoadipyl-CoA + NADH + H+ (R06941, EC 1.1.1.157, 1.1.1.35). Catalysed by 3-hydroxybutyryl-CoA dehydrogenase: A2cp1_2279; 3-hydroxyacyl-CoA dehydrogenase / enoyl-CoA hydratase / 3-hydroxybutyryl-CoA epimerase: A2cp1_0437.
  3-Oxoadipyl-CoA <=> Succinyl-CoA. Succinyl-CoA + Acetyl-CoA <=> CoA + 3-Oxoadipyl-CoA (R00829, EC 2.3.1.16). Catalysed by acetyl-CoA acyltransferase: A2cp1_0389, A2cp1_0436.
  Oxaloacetate <=> L-Aspartate. L-Aspartate + 2-Oxoglutarate <=> Oxaloacetate + L-Glutamate (R00355, EC 2.6.1.1). Catalysed by aspartate aminotransferase: A2cp1_2206; aspartate aminotransferase: A2cp1_0562, A2cp1_1633.
  Coenzyme M 7-mercaptoheptanoylthreonine-phosphate heterodisulfide <=> Coenzyme B + Coenzyme M. Coenzyme B + Coenzyme M + 2 Oxidized ferredoxin <=> Coenzyme M 7-mercaptoheptanoylthreonine-phosphate heterodisulfide + 2 Reduced ferredoxin + 2 H+ (R11931, EC 1.8.7.3). Catalysed by heterodisulfide reductase subunit A2: A2cp1_4316.
  Coenzyme M 7-mercaptoheptanoylthreonine-phosphate heterodisulfide <=> Coenzyme B + Coenzyme M. Coenzyme B + Coenzyme M + 2 Coenzyme F420 + 2 Reduced ferredoxin + 2 H+ <=> Coenzyme M 7-mercaptoheptanoylthreonine-phosphate heterodisulfide + 2 Reduced coenzyme F420 + 2 Oxidized ferredoxin (R11928, EC 1.8.98.4). Catalysed by heterodisulfide reductase subunit A2: A2cp1_4316.
  Coenzyme M 7-mercaptoheptanoylthreonine-phosphate heterodisulfide <=> Coenzyme B + Coenzyme M. Coenzyme B + Coenzyme M + 2 Reduced ferredoxin + 2 H+ <=> Coenzyme M 7-mercaptoheptanoylthreonine-phosphate heterodisulfide + 2 Oxidized ferredoxin + 2 Hydrogen (R11943, EC 1.8.98.5). Catalysed by heterodisulfide reductase subunit A2: A2cp1_4316; F420-non-reducing hydrogenase large subunit: A2cp1_4314; F420-non-reducing hydrogenase small subunit: A2cp1_4315.
  Coenzyme M 7-mercaptoheptanoylthreonine-phosphate heterodisulfide <=> Coenzyme B + Coenzyme M. Coenzyme B + Coenzyme M + 2 Reduced ferredoxin + 2 CO2 + 2 H+ <=> Coenzyme M 7-mercaptoheptanoylthreonine-phosphate heterodisulfide + 2 Oxidized ferredoxin + 2 Formate (R11944, EC 1.8.98.6). Catalysed by heterodisulfide reductase subunit A2: A2cp1_4316.
  N-Acetyl-L-citrulline <=> L-Citrulline. N-Acetyl-L-citrulline + H2O <=> Acetate + L-Citrulline (R09107, EC 3.5.1.16). Catalysed by acetylornithine deacetylase: A2cp1_0595.
  Anthraniloyl-CoA <=> 2-Methylquinolin-4-ol. Anthraniloyl-CoA + 2 Malonyl-CoA <=> 2-Methylquinolin-4-ol + 3 CO2 + 3 CoA (R12049, EC 2.3.1.-). Catalysed by acyl carrier protein: A2cp1_0417, A2cp1_2931.
  Indoleglycerol phosphate <=> Indole. Indoleglycerol phosphate <=> Indole + D-Glyceraldehyde 3-phosphate (R02340, EC 4.2.1.20). Catalysed by tryptophan synthase alpha chain: A2cp1_4201; tryptophan synthase beta chain: A2cp1_4200; tryptophan synthase beta chain: A2cp1_3889.
  Hydroxylamine <=> Nitrite. Hydroxylamine + H2O + 4 Ferricytochrome c <=> Nitrite + 4 Ferrocytochrome c + 5 H+ (R10164, EC 1.7.2.6). Catalysed by hydroxylamine dehydrogenase: A2cp1_0959, A2cp1_2170.
  Acetate <=> Acetyl-CoA. ATP + Acetate + CoA <=> AMP + Diphosphate + Acetyl-CoA (R00235, EC 6.2.1.1). Catalysed by acetyl-CoA synthetase: A2cp1_2800, A2cp1_3543.
  5,10-Methylenetetrahydrofolate <=> 5-Methyltetrahydrofolate. 5-Methyltetrahydrofolate + NAD+ <=> 5,10-Methylenetetrahydrofolate + NADH + H+ (R07168, EC 1.5.1.54). Catalysed by methylenetetrahydrofolate reductase (NADH): A2cp1_2862.
  Thiamin monophosphate <=> Thiamine. Thiamin monophosphate + H2O <=> Thiamine + Orthophosphate (R02135, EC 3.1.3.1, 3.1.3.100). Catalysed by alkaline phosphatase: A2cp1_1040, A2cp1_1041; ribosome biogenesis GTPase / thiamine phosphate phosphatase: A2cp1_3327.
  Uracil <=> 5,6-Dihydrouracil. 5,6-Dihydrouracil + NAD+ <=> Uracil + NADH + H+ (R00977, EC 1.3.1.1). Catalysed by dihydropyrimidine dehydrogenase (NAD+) subunit PreT: A2cp1_2852.
  Thymine <=> (R)-5,6-Dihydrothymine. (R)-5,6-Dihydrothymine + NAD+ <=> Thymine + NADH + H+ (R11026, EC 1.3.1.1). Catalysed by dihydropyrimidine dehydrogenase (NAD+) subunit PreT: A2cp1_2852.
  L-Threonine <=> 2-Oxobutanoate. L-Threonine <=> 2-Oxobutanoate + Ammonia (R00996, EC 4.3.1.19). Catalysed by threonine dehydratase: A2cp1_3597.
  7,8-Dihydroneopterin 3'-triphosphate <=> 6-Pyruvoyltetrahydropterin. 7,8-Dihydroneopterin 3'-triphosphate <=> 6-Pyruvoyltetrahydropterin + Triphosphate (R04286, EC 4.2.3.12). Catalysed by 6-pyruvoyltetrahydropterin/6-carboxytetrahydropterin synthase: A2cp1_1437, A2cp1_1997.
  Ammonia <=> L-Glutamine. ATP + L-Glutamate + Ammonia <=> ADP + Orthophosphate + L-Glutamine (R00253, EC 6.3.1.2). Catalysed by glutamine synthetase: A2cp1_4408.
  (2R)-3-Sulfolactate <=> 3-Sulfopyruvate. (2R)-3-Sulfolactate + NAD+ <=> 3-Sulfopyruvate + NADH + H+ (R07136, EC 1.1.1.37). Catalysed by malate dehydrogenase: A2cp1_1722, A2cp1_2322.
  LysW-gamma-L-alpha-aminoadipyl 6-phosphate <=> LysW-gamma-L-alpha-aminoadipate 6-semialdehyde. LysW-gamma-L-alpha-aminoadipyl 6-phosphate + NADPH + H+ <=> LysW-gamma-L-alpha-aminoadipate 6-semialdehyde + NADP+ + Orthophosphate (R09777, EC 1.2.1.103). Catalysed by [amino group carrier protein]-6-phospho-L-2-aminoadipate/5-phospho-L-glutamate reductase: A2cp1_0191.
  D-glycero-beta-D-manno-Heptose 7-phosphate <=> D-glycero-beta-D-manno-Heptose 1,7-bisphosphate. ATP + D-glycero-beta-D-manno-Heptose 7-phosphate <=> ADP + D-glycero-beta-D-manno-Heptose 1,7-bisphosphate (R05646, EC 2.7.1.167). Catalysed by D-glycero-beta-D-manno-heptose-7-phosphate kinase: A2cp1_2792.
  D-glycero-beta-D-manno-Heptose 1-phosphate <=> ADP-D-glycero-beta-D-manno-heptose. ATP + D-glycero-beta-D-manno-Heptose 1-phosphate <=> Diphosphate + ADP-D-glycero-beta-D-manno-heptose (R05644, EC 2.7.7.70). Catalysed by D-glycero-beta-D-manno-heptose 1-phosphate adenylyltransferase: A2cp1_2791.
  Propanoyl-CoA <=> Propenoyl-CoA. Electron-transferring flavoprotein + Propanoyl-CoA <=> Reduced electron-transferring flavoprotein + Propenoyl-CoA (R04432, EC 1.3.8.1). Catalysed by butyryl-CoA dehydrogenase: A2cp1_2281.
  3-Oxopropanoate <=> Acetyl-CoA. 3-Oxopropanoate + CoA + NAD+ <=> Acetyl-CoA + CO2 + NADH + H+ (R00705, EC 1.2.1.18, 1.2.1.27). Catalysed by malonate-semialdehyde dehydrogenase (acetylating) / methylmalonate-semialdehyde dehydrogenase: A2cp1_1702.
  3-Oxopropanoate <=> Acetyl-CoA. 3-Oxopropanoate + CoA + NADP+ <=> Acetyl-CoA + CO2 + NADPH + H+ (R00706, EC 1.2.1.18). Catalysed by malonate-semialdehyde dehydrogenase (acetylating) / methylmalonate-semialdehyde dehydrogenase: A2cp1_1702.
  LysW-L-glutamyl 5-phosphate <=> LysW-L-glutamate 5-semialdehyde. LysW-L-glutamyl 5-phosphate + NADPH + H+ <=> LysW-L-glutamate 5-semialdehyde + NADP+ + Orthophosphate (R10931, EC 1.2.1.106). Catalysed by [amino group carrier protein]-6-phospho-L-2-aminoadipate/5-phospho-L-glutamate reductase: A2cp1_0191.
  Acetoacetate <=> (R)-3-Hydroxybutanoate. (R)-3-Hydroxybutanoate + NAD+ <=> Acetoacetate + NADH + H+ (R01361, EC 1.1.1.30). Catalysed by 3-hydroxybutyrate dehydrogenase: A2cp1_1817.
  L-Arginine <=> N2-Succinyl-L-arginine. Succinyl-CoA + L-Arginine <=> CoA + N2-Succinyl-L-arginine (R00832, EC 2.3.1.109). Catalysed by arginine N-succinyltransferase: A2cp1_0199.
  L-Serine <=> Pyruvate. L-Serine <=> Pyruvate + Ammonia (R00220, EC 4.3.1.19). Catalysed by threonine dehydratase: A2cp1_3597.
  8-Amino-7-(carboxyamino)nonanoate <=> Dethiobiotin. 8-Amino-7-(carboxyamino)nonanoate + ATP <=> Dethiobiotin + ADP + Orthophosphate (R12934, EC 6.3.3.3). Catalysed by dethiobiotin synthetase: A2cp1_0088.
  CDP-3,6-dideoxy-D-glucose <=> CDP-3,6-dideoxy-D-mannose (R04266, EC 5.1.3.10). Catalysed by CDP-paratose 2-epimerase: A2cp1_1189.
  L-Glutamate + L-Cysteine <=> gamma-L-Glutamyl-L-cysteine. ATP + L-Glutamate + L-Cysteine <=> ADP + Orthophosphate + gamma-L-Glutamyl-L-cysteine (R00894, EC 6.3.2.2). Catalysed by glutamate---cysteine ligase: A2cp1_3936.
  L-Histidine <=> Hercynine. L-Histidine + 3 S-Adenosyl-L-methionine + H+ <=> Hercynine + 3 S-Adenosyl-L-homocysteine (R01169, EC 2.1.1.44). Catalysed by L-histidine Nalpha-methyltransferase: A2cp1_2545.
  UDP-N-acetyl-alpha-D-glucosamine <=> UDP-N-acetyl-2-amino-2-deoxy-D-glucuronate. UDP-N-acetyl-alpha-D-glucosamine + 2 NAD+ + H2O <=> UDP-N-acetyl-2-amino-2-deoxy-D-glucuronate + 2 NADH + 2 H+ (R00421, EC 1.1.1.136). Catalysed by UDP-N-acetyl-D-glucosamine dehydrogenase: A2cp1_1480, A2cp1_4451.
  1D-myo-Inositol 3-phosphate <=> myo-Inositol. 1D-myo-Inositol 3-phosphate + H2O <=> myo-Inositol + Orthophosphate (R01187, EC 3.1.3.25). Catalysed by myo-inositol-1(or 4)-monophosphatase: A2cp1_3534.
  sn-Glycerol 3-phosphate <=> 1-Acyl-sn-glycerol 3-phosphate. sn-Glycerol 3-phosphate + Acyl-CoA <=> 1-Acyl-sn-glycerol 3-phosphate + CoA (R00851, EC 2.3.1.15). Catalysed by glycerol-3-phosphate O-acyltransferase: A2cp1_2667.
  1-Acyl-sn-glycerol 3-phosphate <=> Phosphatidate. Phosphatidate + CoA <=> 1-Acyl-sn-glycerol 3-phosphate + Acyl-CoA (R02241, EC 2.3.1.51). Catalysed by 1-acyl-sn-glycerol-3-phosphate acyltransferase: A2cp1_0276, A2cp1_1878, A2cp1_2351, A2cp1_4067.
  1,2-Diacyl-sn-glycerol <=> Triacylglycerol. Triacylglycerol + CoA <=> 1,2-Diacyl-sn-glycerol + Acyl-CoA (R02251, EC 2.3.1.20). Catalysed by wax synthase / diacylglycerol O-acyltransferase: A2cp1_1889.
  (S)-1-Pyrroline-5-carboxylate <=> L-Proline. L-Proline + NAD+ <=> (S)-1-Pyrroline-5-carboxylate + NADH + H+ (R01248, EC 1.5.1.2). Catalysed by pyrroline-5-carboxylate reductase: A2cp1_1474.
  N-Acetylmuramate <=> N-Acetylmuramic acid alpha-1-phosphate. N-Acetylmuramate + ATP <=> N-Acetylmuramic acid alpha-1-phosphate + ADP (R11024, EC 2.7.1.221). Catalysed by N-acetylmuramate 1-kinase: A2cp1_3845.
  dTDP-4-oxo-6-deoxy-D-glucose <=> dTDP-4-amino-4,6-dideoxy-D-galactose. dTDP-4-amino-4,6-dideoxy-D-galactose + 2-Oxoglutarate <=> dTDP-4-oxo-6-deoxy-D-glucose + L-Glutamate (R04438, EC 2.6.1.59). Catalysed by dTDP-4-amino-4,6-dideoxygalactose transaminase: A2cp1_2972.
  Succinate semialdehyde <=> Succinate. Succinate semialdehyde + NAD+ + H2O <=> Succinate + NADH + H+ (R00713, EC 1.2.1.16). Catalysed by succinate-semialdehyde dehydrogenase / glutarate-semialdehyde dehydrogenase: A2cp1_3223.
  Succinate semialdehyde <=> Succinate. Succinate semialdehyde + NADP+ + H2O <=> Succinate + NADPH + H+ (R00714, EC 1.2.1.16, 1.2.1.79). Catalysed by succinate-semialdehyde dehydrogenase / glutarate-semialdehyde dehydrogenase: A2cp1_3223.
  alpha-D-Glucose 6-phosphate <=> D-Glucose 1-phosphate. D-Glucose 1-phosphate <=> alpha-D-Glucose 6-phosphate (R00959, EC 5.4.2.2). Catalysed by phosphoglucomutase: A2cp1_1934; phosphomannomutase / phosphoglucomutase: A2cp1_0178.
  L-Arogenate <=> L-Phenylalanine. L-Arogenate <=> L-Phenylalanine + H2O + CO2 (R00691, EC 4.2.1.51). Catalysed by prephenate dehydratase: A2cp1_2153.
  L-Glutamate 5-semialdehyde <=> L-Glutamate. L-Glutamate 5-semialdehyde + NADP+ + H2O <=> L-Glutamate + NADPH + H+ (R13148, EC 1.2.1.88). Catalysed by 1-pyrroline-5-carboxylate dehydrogenase: A2cp1_0881.
  UDP-N-acetyl-alpha-D-glucosamine <=> UDP-N-acetyl-D-mannosamine (R00420, EC 5.1.3.14). Catalysed by UDP-N-acetylglucosamine 2-epimerase (non-hydrolysing): A2cp1_4329, A2cp1_4456.
  Hexadecanoic acid <=> Palmitoyl-CoA. ATP + Hexadecanoic acid + CoA <=> AMP + Palmitoyl-CoA + Diphosphate (R01280, EC 6.2.1.3). Catalysed by long-chain-fatty-acid---CoA ligase: A2cp1_0981, A2cp1_1326, A2cp1_1600, A2cp1_1619, A2cp1_2510, A2cp1_2958.
  Ubiquinone + NADH + H+ => Ubiquinol + NAD+. Ubiquinone + NADH + H+ + 4 H+ <=> Ubiquinol + NAD+ + 4 H+ (R11945, EC 7.1.1.2). Catalysed by NADH-quinone oxidoreductase subunit A: A2cp1_1378, A2cp1_1379; NADH-quinone oxidoreductase subunit B: A2cp1_1377, A2cp1_1380; NADH-quinone oxidoreductase subunit C: A2cp1_1376, A2cp1_1381; NADH-quinone oxidoreductase subunit D: A2cp1_1375, A2cp1_1382; NADH-quinone oxidoreductase subunit E: A2cp1_4355; NADH-quinone oxidoreductase subunit F: A2cp1_4354; NADH-quinone oxidoreductase subunit G: A2cp1_1383; NADH-quinone oxidoreductase subunit H: A2cp1_1374, A2cp1_1384; NADH-quinone oxidoreductase subunit I: A2cp1_1373, A2cp1_1385; NADH-quinone oxidoreductase subunit J: A2cp1_4353; NADH-quinone oxidoreductase subunit K: A2cp1_1371, A2cp1_4352; NADH-quinone oxidoreductase subunit L: A2cp1_0442, A2cp1_1370; NADH-quinone oxidoreductase subunit M: A2cp1_0443, A2cp1_1369; NADH-quinone oxidoreductase subunit N: A2cp1_0444, A2cp1_1368; NAD(P)H-quinone oxidoreductase subunit 6: A2cp1_1372.
  D-Ribose 5-phosphate <=> 5-Phospho-alpha-D-ribose 1-diphosphate. ATP + D-Ribose 5-phosphate <=> AMP + 5-Phospho-alpha-D-ribose 1-diphosphate (R01049, EC 2.7.6.1). Catalysed by ribose-phosphate pyrophosphokinase: A2cp1_0139.
  Thiosulfate <=> Sulfate. Thiosulfate + 5 H2O + 8 Ferricytochrome c <=> 2 Sulfate + 8 Ferrocytochrome c + 10 H+ (R10151). Catalysed by L-cysteine S-thiosulfotransferase: A2cp1_1670; L-cysteine S-thiosulfotransferase: A2cp1_1671; S-sulfosulfanyl-L-cysteine sulfohydrolase: A2cp1_1672; sulfane dehydrogenase subunit SoxC: A2cp1_1665; sulfur-oxidizing protein SoxY: A2cp1_1667; sulfur-oxidizing protein SoxZ: A2cp1_1668; S-disulfanyl-L-cysteine oxidoreductase SoxD: A2cp1_1666.
  Plastoquinol + Oxidized plastocyanin => Plastoquinone + Reduced plastocyanin. Plastoquinol + 2 Oxidized plastocyanin + 2 H+ <=> Plastoquinone + 2 Reduced plastocyanin + 4 H+ (R03817, EC 7.1.1.6). Catalysed by cytochrome b6-f complex iron-sulfur subunit: A2cp1_1553, A2cp1_3337.
  2-Oxoadipate <=> Glutaryl-CoA. 2-Oxoadipate + CoA + NAD+ <=> Glutaryl-CoA + CO2 + NADH + H+ (R01933, EC 1.2.1.-). Catalysed by dihydrolipoyl dehydrogenase: A2cp1_2108; 2-oxoglutarate dehydrogenase E2 component (dihydrolipoamide succinyltransferase): A2cp1_0834.
  Malonyl-[acyl-carrier protein] + Hexadecanoyl-[acp] <=> 3-Oxostearoyl-[acp]. Hexadecanoyl-[acp] + Malonyl-[acyl-carrier protein] <=> 3-Oxostearoyl-[acp] + Acyl-carrier protein + CO2 (R07762, EC 2.3.1.179). Catalysed by 3-oxoacyl-[acyl-carrier-protein] synthase II: A2cp1_2930.
  3-Oxostearoyl-[acp] <=> (3R)-3-Hydroxyoctadecanoyl-[acyl-carrier protein]. 3-Oxostearoyl-[acp] + NADPH + H+ <=> (3R)-3-Hydroxyoctadecanoyl-[acyl-carrier protein] + NADP+ (R07763, EC 1.1.1.100). Catalysed by 3-oxoacyl-[acyl-carrier protein] reductase: A2cp1_2743, A2cp1_2932, A2cp1_3331, A2cp1_3385.
  (3R)-3-Hydroxyoctadecanoyl-[acyl-carrier protein] <=> (2E)-Octadecenoyl-[acp]. (3R)-3-Hydroxyoctadecanoyl-[acyl-carrier protein] <=> (2E)-Octadecenoyl-[acp] + H2O (R07764, EC 2.3.1.-, 4.2.1.-). Catalysed by 3-hydroxyacyl-[acyl-carrier-protein] dehydratase: A2cp1_1212.
  (2E)-Octadecenoyl-[acp] <=> Octadecanoyl-[acyl-carrier protein]. (2E)-Octadecenoyl-[acp] + NADH + H+ <=> Octadecanoyl-[acyl-carrier protein] + NAD+ (R07765, EC 1.3.1.9). Catalysed by enoyl-[acyl-carrier protein] reductase I: A2cp1_3632.
  Retinol <=> Retinal. Retinol + NAD+ <=> Retinal + NADH + H+ (R02124, EC 1.1.1.1). Catalysed by alcohol dehydrogenase, propanol-preferring: A2cp1_2529.
  CoA <=> Acyl-carrier protein. CoA + Apo-[acyl-carrier protein] <=> Adenosine 3',5'-bisphosphate + Acyl-carrier protein (R01625, EC 2.7.8.7, 2.7.8.-). Catalysed by holo-[acyl-carrier protein] synthase: A2cp1_2454; 4'-phosphopantetheinyl transferase: A2cp1_4040.
  Pantetheine 4'-phosphate <=> Dephospho-CoA. Dephospho-CoA + H2O <=> Pantetheine 4'-phosphate + AMP (R03036, EC 3.6.1.9). Catalysed by nucleoside triphosphate diphosphatase: A2cp1_2908.
  Malonyl-CoA <=> 3-Hydroxyhexadeca-4,6,8,10,12,14-hexaenoyl-[acp]. 8 Malonyl-CoA + 7 NADPH + 7 H+ + Acyl-carrier protein <=> 3-Hydroxyhexadeca-4,6,8,10,12,14-hexaenoyl-[acp] + 8 CoA + 8 CO2 + 6 H2O + 7 NADP+ (R11435). Catalysed by enediyne polyketide synthase: A2cp1_4041.
  Acetoacetyl-CoA <=> Acetoacetate. Succinyl-CoA + Acetoacetate <=> Succinate + Acetoacetyl-CoA (R00410, EC 2.8.3.5). Catalysed by 3-oxoacid CoA-transferase subunit A: A2cp1_1595; 3-oxoacid CoA-transferase subunit B: A2cp1_1596.
  Acetoacetyl-CoA <=> (S)-3-Hydroxybutanoyl-CoA. (S)-3-Hydroxybutanoyl-CoA + NADP+ <=> Acetoacetyl-CoA + NADPH + H+ (R01976, EC 1.1.1.157). Catalysed by 3-hydroxybutyryl-CoA dehydrogenase: A2cp1_2279.
  (S)-3-Hydroxybutanoyl-CoA <=> (R)-3-Hydroxybutanoyl-CoA (R03276, EC 5.1.2.3). Catalysed by 3-hydroxyacyl-CoA dehydrogenase / enoyl-CoA hydratase / 3-hydroxybutyryl-CoA epimerase: A2cp1_0437.
  Propanoyl-CoA <=> Propanoyl phosphate. Propanoyl-CoA + Orthophosphate <=> Propanoyl phosphate + CoA (R00921, EC 2.3.1.8). Catalysed by phosphate acetyltransferase: A2cp1_3087.
  Propanoyl-CoA <=> 2-Methylacetoacetyl-CoA. Propanoyl-CoA + Acetyl-CoA <=> CoA + 2-Methylacetoacetyl-CoA (R00927, EC 2.3.1.16). Catalysed by acetyl-CoA acyltransferase: A2cp1_0389, A2cp1_0436.
  Fumarate <=> L-Aspartate. L-Aspartate <=> Fumarate + Ammonia (R00490, EC 4.3.1.1). Catalysed by aspartate ammonia-lyase: A2cp1_2177.
  L-Glutamate <=> L-Glutamine. L-Glutamine + H2O <=> L-Glutamate + Ammonia (R00256, EC 3.5.1.2, 6.3.5.5). Catalysed by carbamoyl-phosphate synthase large subunit: A2cp1_2208, A2cp1_3672; carbamoyl-phosphate synthase small subunit: A2cp1_2328; phosphoribosylformylglycinamidine synthase subunit PurQ / glutaminase: A2cp1_3982.
  L-Glutamate <=> D-Glutamate (R00260, EC 5.1.1.3). Catalysed by glutamate racemase: A2cp1_0699.
  2-Oxoglutarate <=> L-Glutamate. 2 L-Glutamate + NADP+ <=> L-Glutamine + 2-Oxoglutarate + NADPH + H+ (R00114, EC 1.4.1.13). Catalysed by glutamate synthase (NADPH) large chain: A2cp1_0869; glutamate synthase (NADPH) small chain: A2cp1_0870.
  L-Glutamate <=> (S)-1-Pyrroline-5-carboxylate. (S)-1-Pyrroline-5-carboxylate + NAD+ + 2 H2O <=> L-Glutamate + NADH + H+ (R00707, EC 1.2.1.88). Catalysed by 1-pyrroline-5-carboxylate dehydrogenase: A2cp1_0881.
  2-Oxoglutarate <=> L-Glutamate. L-Glutamate + NAD+ + H2O <=> 2-Oxoglutarate + Ammonia + NADH + H+ (R00243, EC 1.4.1.3). Catalysed by glutamate dehydrogenase (NAD(P)+): A2cp1_2166.
  (4R)-4-Hydroxy-2-oxoglutarate <=> L-erythro-4-Hydroxyglutamate. L-erythro-4-Hydroxyglutamate + 2-Oxoglutarate <=> (4R)-4-Hydroxy-2-oxoglutarate + L-Glutamate (R05052, EC 2.6.1.1). Catalysed by aspartate aminotransferase: A2cp1_2206; aspartate aminotransferase: A2cp1_0562, A2cp1_1633.
  L-erythro-4-Hydroxyglutamate <=> L-1-Pyrroline-3-hydroxy-5-carboxylate. L-1-Pyrroline-3-hydroxy-5-carboxylate + NAD+ + 2 H2O <=> L-erythro-4-Hydroxyglutamate + NADH + H+ (R04444, EC 1.2.1.88). Catalysed by 1-pyrroline-5-carboxylate dehydrogenase: A2cp1_0881.
  L-erythro-4-Hydroxyglutamate <=> L-1-Pyrroline-3-hydroxy-5-carboxylate. L-1-Pyrroline-3-hydroxy-5-carboxylate + NADP+ + 2 H2O <=> L-erythro-4-Hydroxyglutamate + NADPH + H+ (R04445, EC 1.2.1.88). Catalysed by 1-pyrroline-5-carboxylate dehydrogenase: A2cp1_0881.
  L-erythro-4-Hydroxyglutamate <=> L-4-Hydroxyglutamate semialdehyde. L-erythro-4-Hydroxyglutamate + NADH + H+ <=> L-4-Hydroxyglutamate semialdehyde + NAD+ + H2O (R05051, EC 1.2.1.88). Catalysed by 1-pyrroline-5-carboxylate dehydrogenase: A2cp1_0881.
  Glyoxylate <=> Glycolate. Glycolate + Acceptor <=> Glyoxylate + Reduced acceptor (R00476, EC 1.1.99.14). Catalysed by glycolate dehydrogenase FAD-linked subunit: A2cp1_2000, A2cp1_3047; glycolate dehydrogenase FAD-binding subunit: A2cp1_3046; glycolate dehydrogenase iron-sulfur subunit: A2cp1_3045.
  L-Serine + Glyoxylate <=> Glycine + Hydroxypyruvate. L-Serine + Pyruvate <=> Hydroxypyruvate + L-Alanine (R00585, EC 2.6.1.51). Catalysed by alanine-glyoxylate transaminase / serine-glyoxylate transaminase / serine-pyruvate transaminase: A2cp1_3194.
  Glycine <=> L-2-Amino-3-oxobutanoic acid. Acetyl-CoA + Glycine <=> CoA + L-2-Amino-3-oxobutanoic acid (R00371, EC 2.3.1.29). Catalysed by glycine C-acetyltransferase: A2cp1_1863.
  Glycine <=> L-Threonine. L-Threonine <=> Glycine + Acetaldehyde (R00751, EC 4.1.2.48). Catalysed by threonine aldolase: A2cp1_1000.
  L-Threonine <=> L-2-Amino-3-oxobutanoic acid. L-Threonine + NAD+ <=> L-2-Amino-3-oxobutanoic acid + NADH + H+ (R01465, EC 1.1.1.103). Catalysed by threonine 3-dehydrogenase: A2cp1_1862.
  L-Aspartate <=> D-Aspartate (R00491, EC 5.1.1.13). Catalysed by aspartate racemase: A2cp1_0557.
  Acetate <=> Acetyl adenylate. ATP + Acetate <=> Diphosphate + Acetyl adenylate (R00316, EC 6.2.1.1). Catalysed by acetyl-CoA synthetase: A2cp1_2800, A2cp1_3543.
  Acetyl adenylate <=> Acetyl-CoA. Acetyl adenylate + CoA <=> AMP + Acetyl-CoA (R00236, EC 6.2.1.1). Catalysed by acetyl-CoA synthetase: A2cp1_2800, A2cp1_3543.
  (S)-Lactate <=> (R)-Lactate (R01450, EC 5.1.2.1). Catalysed by lactate racemase: A2cp1_0497.
  Acetyl phosphate <=> Acetate. Acetyl phosphate + H2O <=> Acetate + Orthophosphate (R00317, EC 3.6.1.7). Catalysed by acylphosphatase: A2cp1_0730.
  Pyruvate <=> (R)-Lactate. (R)-Lactate + Acceptor <=> Pyruvate + Reduced acceptor (R00297, EC 1.1.99.6). Catalysed by D-lactate dehydrogenase: A2cp1_3171.
  Pyruvate <=> L-Cysteine. L-Cysteine + H2O <=> Hydrogen sulfide + Pyruvate + Ammonia (R00782, EC 4.4.1.1). Catalysed by cystathionine gamma-lyase: A2cp1_3847.
  L-Cystine <=> Thiocysteine. L-Cystine + H2O <=> Pyruvate + Ammonia + Thiocysteine (R02408, EC 4.4.1.1). Catalysed by cystathionine gamma-lyase: A2cp1_3847.
  L-Cysteate <=> 3-Sulfopyruvate. L-Cysteate + 2-Oxoglutarate <=> 3-Sulfopyruvate + L-Glutamate (R02433, EC 2.6.1.1). Catalysed by aspartate aminotransferase: A2cp1_2206; aspartate aminotransferase: A2cp1_0562, A2cp1_1633.
  D-Alanine <=> D-Alanyl-D-alanine. ATP + 2 D-Alanine <=> ADP + Orthophosphate + D-Alanyl-D-alanine (R01150, EC 6.3.2.4). Catalysed by D-alanine-D-alanine ligase: A2cp1_1506, A2cp1_3914.
  Pyruvate <=> Mercaptopyruvate. Mercaptopyruvate + Thioredoxin <=> Hydrogen sulfide + Pyruvate + Thioredoxin disulfide (R03105, EC 2.8.1.2). Catalysed by thiosulfate/3-mercaptopyruvate sulfurtransferase: A2cp1_3673.
  D-Cysteine <=> Pyruvate. D-Cysteine + H2O <=> Hydrogen sulfide + Ammonia + Pyruvate (R01874, EC 4.4.1.15). Catalysed by D-cysteine desulfhydrase: A2cp1_2515.
  Pyruvate <=> Acetate. Pyruvate + Ubiquinone + H2O <=> Acetate + Ubiquinol + CO2 (R03145, EC 1.2.5.1). Catalysed by pyruvate dehydrogenase (quinone): A2cp1_0860.
  3-Sulfinylpyruvate <=> 3-Sulfino-L-alanine. 3-Sulfino-L-alanine + 2-Oxoglutarate <=> 3-Sulfinylpyruvate + L-Glutamate (R02619, EC 2.6.1.1). Catalysed by aspartate aminotransferase: A2cp1_2206; aspartate aminotransferase: A2cp1_0562, A2cp1_1633.
  L-Cysteine + [Enzyme]-cysteine <=> [Enzyme]-S-sulfanylcysteine. [Enzyme]-cysteine + L-Cysteine <=> [Enzyme]-S-sulfanylcysteine + L-Alanine (R07460, EC 2.8.1.7). Catalysed by cysteine desulfurase: A2cp1_0618, A2cp1_1175.
  Mercaptopyruvate <=> L-Cysteine. L-Cysteine + 2-Oxoglutarate <=> Mercaptopyruvate + Glutamate (R00896, EC 2.6.1.1). Catalysed by aspartate aminotransferase: A2cp1_2206; aspartate aminotransferase: A2cp1_0562, A2cp1_1633.
  Phosphoenolpyruvate <=> Pyruvate. Nucleoside triphosphate + Pyruvate <=> NDP + Phosphoenolpyruvate (R02320, EC 2.7.1.40). Catalysed by pyruvate kinase: A2cp1_4390.
  Oxaloacetate <=> L-Aspartate. L-Aspartate + H2O + Oxygen <=> Oxaloacetate + Ammonia + Hydrogen peroxide (R00357, EC 1.4.3.16). Catalysed by L-aspartate oxidase: A2cp1_3706.
  Glyoxylate <=> Glycolate. Glycolate + NAD+ <=> Glyoxylate + NADH + H+ (R00717, EC 1.1.1.26). Catalysed by glyoxylate reductase: A2cp1_2087.
